One subsystem of TRUNC_100 (petemeng/metagenomics-best-practices), a genome-scale metabolic model of an organism or community that the file does not name: 7 reactions and 6 genes.

1. (3S)-citramalyl-CoA pyruvate-lyase (acetyl-CoA-forming), EC 4.1.3.25
   L-Citramalyl-CoA <-> Pyruvate + H+ + Acetyl-CoA  (cytosol)
   Genes: TRUNC_100__k141_13458_21

2. (3S)-3-carboxy-3-hydroxypropanoyl-CoA glyoxylate-lyase (acetyl-CoA-forming), EC 4.1.3.24
   Malyl-CoA <-> Glyoxalate + Acetyl-CoA  (cytosol)
   Genes: TRUNC_100__k141_13458_21

3. Acetyl-CoA carbon-dioxide ligase, EC 2.1.3.15
   Acetyl-CoA + carboxybiotin -> Malonyl-CoA + BIOT  (cytosol)
   Genes: TRUNC_100__k141_21507_15 and TRUNC_100__k141_29181_60

4. Acetyl-CoA:carbon-dioxide ligase (ADP-forming), EC 2.1.3.15
   Acetyl-CoA + Carboxybiotin-carboxyl-carrier protein -> Malonyl-CoA + Holo-[carboxylase]  (cytosol)
   Genes: TRUNC_100__k141_21507_15 and TRUNC_100__k141_29181_60

5. biotin-carboxyl-carrier-protein:carbon-dioxide ligase (ADP-forming), EC 6.3.4.14
   ATP + H2CO3 + Holo-[carboxylase] -> H+ + ADP + Phosphate + Carboxybiotin-carboxyl-carrier protein  (cytosol)
   Genes: TRUNC_100__k141_21507_57 or TRUNC_100__k141_33300_24

6. L-erythro-3-Methylmalyl-CoA glyoxylate-lyase (propanoyl-CoA-forming), EC 4.1.3.24
   H+ + Glyoxalate + Propionyl-CoA <-> L-erythro-3-Methylmalyl-CoA  (cytosol)
   Genes: TRUNC_100__k141_13458_21

7. 3-Hydroxypropionyl-CoA hydro-lyase, EC 4.2.1.17
   3-Hydroxypropanoyl-CoA <-> H2O + Acrylyl-CoA  (cytosol)
   Genes: TRUNC_100__k141_18579_15

Subsystem: glyoxylate assimilation